AGORA2 Acinetobacter baumannii AB 1536 8: Terpenoid backbone biosynthesis
Organism: Acinetobacter baumannii AB 1536 8
14 reactions and 8 genes.

reaction | equation | compartment | EC | gene rule | PMID
1-deoxy-D-xylulose 5-phosphate synthase | Glyceraldehyde 3-phosphate + proton + Pyruvate => Carbon dioxide + 1-deoxy-D-xylulose 5-phosphate | cytosol | 4.1.3.37 | 1221244.3.794.peg | -
1-deoxy-D-xylulose reductoisomerase, reversible | 1-deoxy-D-xylulose 5-phosphate + proton + Nicotinamide adenine dinucleotide phosphate - reduced <=> 2-C-methyl-D-erythritol 4-phosphate + Nicotinamide adenine dinucleotide phosphate | cytosol | 1.1.1.267 | B740_RS0114185 | -
2-C-methyl-D-erythritol 4-phosphate cytidylyltransferase | 2-C-methyl-D-erythritol 4-phosphate + CTP + proton => 4-(cytidine 5-diphospho)-2-C-methyl-D-erythritol + Diphosphate | cytosol | 2.7.7.60 | B740_RS0107380 | -
4-(cytidine 5-diphospho)-2-C-methyl-D-erythritol kinase | 4-(cytidine 5-diphospho)-2-C-methyl-D-erythritol + ATP => 2-phospho-4-(cytidine 5-diphospho)-2-C-methyl-D-erythritol + ADP + proton | cytosol | 2.7.1.148 | B740_RS0101645 | -
2-C-methyl-D-erythritol 2,4-cyclodiphosphate synthase | 2-phospho-4-(cytidine 5-diphospho)-2-C-methyl-D-erythritol => 2-C-methyl-D-erythritol 2,4-cyclodiphosphate + CMP | cytosol | 4.6.1.12 | B740_RS0114130 | -
2C-methyl-D-erythritol 2,4 cyclodiphosphate dehydratase | 2-C-methyl-D-erythritol 2,4-cyclodiphosphate + Nicotinamide adenine dinucleotide - reduced => 1-hydroxy-2-methyl-2-(E)-butenyl 4-diphosphate + Water + Nicotinamide adenine dinucleotide | cytosol | 1.17.7.1 | B740_RS0105990 | -
1-hydroxy-2-methyl-2-(E)-butenyl 4-diphosphate reductase (dmpp) | 1-hydroxy-2-methyl-2-(E)-butenyl 4-diphosphate + proton + Nicotinamide adenine dinucleotide - reduced => Dimethylallyl diphosphate + Water + Nicotinamide adenine dinucleotide | cytosol | 1.17.1.2 | B740_RS0103935 | -
4-hydroxy-3-methylbut-2-enyl diphosphate reductase (NADP), reversible | 1-hydroxy-2-methyl-2-(E)-butenyl 4-diphosphate + proton + Nicotinamide adenine dinucleotide phosphate - reduced <=> Dimethylallyl diphosphate + Water + Nicotinamide adenine dinucleotide phosphate | cytosol | 1.17.1.2 | B740_RS0103935 | -
1-hydroxy-2-methyl-2-(E)-butenyl 4-diphosphate reductase (ipdp) | 1-hydroxy-2-methyl-2-(E)-butenyl 4-diphosphate + proton + Nicotinamide adenine dinucleotide - reduced => Water + Isopentenyl diphosphate + Nicotinamide adenine dinucleotide | cytosol | 1.17.1.2 | B740_RS0103935 | -
all-trans-Heptaprenyltransferase | all-trans-Heptaprenyl diphosphate + Isopentenyl diphosphate => all-trans-Octaprenyl diphosphate + Diphosphate | cytosol | 2.5.1.90 | - | -
trans-hexaprenyltranstransferase | all-trans-Hexaprenyl diphosphate + Isopentenyl diphosphate => all-trans-Heptaprenyl diphosphate + Diphosphate | cytosol | 2.5.1.30 | - | -
Hexaprenyl-pyrophosphate-synthase | Farnesyl diphosphate + 3 Isopentenyl diphosphate => all-trans-Hexaprenyl diphosphate + 3 Diphosphate | cytosol | 2.5.1.83 | - | -
isopentenyl-diphosphateNAD(P)+ oxidoreductase | 1-hydroxy-2-methyl-2-(E)-butenyl 4-diphosphate + proton + Nicotinamide adenine dinucleotide phosphate - reduced => Water + Isopentenyl diphosphate + Nicotinamide adenine dinucleotide phosphate | cytosol | 1.17.1.2 | B740_RS0103935 | -
solanesyl-diphosphate:4-hydroxybenzoate nonaprenyltransferase | 4-hydroxybenzoate + all-trans-Nonaprenyl diphosphate; solanesyl diphosphate <=> Nonaprenyl-4-hydroxybenzoate + Diphosphate | cytosol | - | B740_RS0115745 | -

Genes: B740_RS0101645, B740_RS0103935, B740_RS0114185, 1221244.3.794.peg, B740_RS0105990, B740_RS0114130, B740_RS0107380, B740_RS0115745